TCA cycle in Staphylococcus aureus subsp. aureus N315
Subsystem of Becker2005 - Genome-scale metabolic network of Staphylococcus aureus (iSB619) (MetExplore/tool-SBML2MetexploreJsonGraph), a genome-scale metabolic model of Staphylococcus aureus subsp. aureus N315. It holds 4 reactions and 6 genes.
The model file names no subsystems; reactions are grouped by the subsystem or pathway that their identifiers have in BiGG, VMH, KEGG or MetaCyc, so a group may be only a fragment of its pathway.

reaction | equation | compartment | EC | gene rule | PMID
2-oxoglutarate synthase (rev) | 2-Oxoglutarate + CoA + Oxidized ferredoxin + H+ -> CO2 + Reduced ferredoxin + Succinyl-CoA | cytosol | 1.2.7.3 | SA1131 and SA1132 | -
pyruvate carboxylase | ATP + Bicarbonate + Pyruvate -> ADP + H+ + Oxaloacetate + Phosphate | cytosol | 6.4.1.1 | SA0963 | -
Pyruvate dehydrogenase (dihydrolipoamide dehydrogenase) reversible | Dihydrolipoamide + NAD+ <-> H+ + Lipoamide + NADH | cytosol | 1.8.1, 1.8.1.4 | SA1349 or SA0946 | -
oxoglutarate dehydrogenase (lipoamide) | 2-Oxoglutarate + H+ + Lipoamide -> CO2 + S-Succinyldihydrolipoamide | cytosol | 1.2.4.2 | SA1245 | -

Genes: SA1245, SA1131, SA1132, SA0963, SA1349, SA0946